One subsystem of Cecum.out.p_ctg.gfa.seq.fa.len.linear.fa.bin.510 (ParkinsonLab/ChickenGIT_modeling), a genome-scale metabolic model of an organism or community that the file does not name: 9 reactions and 1 gene.

- NADP + (R)-3-Hydroxyacyl-CoA ⇌ H+ + NADPH + 3-Oxoacyl-CoA in the cytosol. (3R)-3-Hydroxyacyl-CoA:NADP+ oxidoreductase (EC 1.1.1.36), encoded by sequence_1_130758_130030.
- NAD + M_3_Hydroxybutyryl_CoA ⇌ 2 H+ + NADH + Acetoacetyl-CoA in the cytosol. 3_Hydroxybutyryl_CoA_reductase (EC 1.1.1.36), encoded by sequence_1_130758_130030.
- H+ + NADPH + Acetoacetyl-CoA → NADP + (R)-3-Hydroxybutanoyl-CoA in the cytosol. (R)-3-Hydroxybutanoyl-CoA:NADP+ oxidoreductase (EC 1.1.1.36), encoded by sequence_1_130758_130030.
- 2 H+ + NADPH + Acetoacetyl-CoA → NADP + 3-Hydroxybutanoyl-CoA in the cytosol. (S)-3-Hydroxybutanoyl-CoA:NADP+ oxidoreductase (EC 1.1.1.36), encoded by sequence_1_130758_130030.
- H+ + NADPH + 3-Oxodecanoyl-CoA ⇌ NADP + (R)-Hydroxydecanoyl-CoA in the cytosol. (3R)-3-Hydroxyacyl-CoA:NADP+ oxidoreductase (EC 1.1.1.36), encoded by sequence_1_130758_130030.
- H+ + NADPH + 3-Oxododecanoyl-CoA ⇌ NADP + (R)-3-Hydroxydodecanoyl-CoA in the cytosol. (R)-Hydroxyacyl-CoA:NADP oxidoreductase (EC 1.1.1.36), encoded by sequence_1_130758_130030.
- H+ + NADPH + 3-Oxotetradecanoyl-CoA ⇌ NADP + (R)-3-hydroxytetradecanoyl-coa in the cytosol. (3R)-3-Hydroxyacyl-CoA:NADP+ oxidoreductase (EC 1.1.1.36), encoded by sequence_1_130758_130030.
- H+ + NADPH + 3-Oxohexanoyl-CoA ⇌ NADP + (R)-Hydroxyhexanoyl-CoA in the cytosol. (3R)-3-Hydroxyacyl-CoA:NADP+ oxidoreductase (EC 1.1.1.36), encoded by sequence_1_130758_130030.
- H+ + NADPH + 3-Oxooctanoyl-CoA ⇌ NADP + (R)-Hydroxyoctanoyl-CoA in the cytosol. (3R)-3-Hydroxyacyl-CoA:NADP+ oxidoreductase (EC 1.1.1.36), encoded by sequence_1_130758_130030.

Subsystem: PWY-8425